Cholesterol biosynthesis 2 in Homo sapiens
Subsystem of ecModel_batch (SysBioChalmers/EnzymeConstrained_humanModels), a genome-scale metabolic model of Homo sapiens. It holds 4 reactions and 3 genes.

reaction | equation | compartment | EC | gene rule | PMID
HMR_1533No1: (No1) | 5alpha-cholesta-7,24-dien-3beta-ol [cytosol] + H+ [cytosol] + NADPH [cytosol] + 0.0016244 prot_Q15392 [extracellular] → lathosterol [cytosol] + NADP+ [cytosol] | several | - | DHCR24 | -
HMR_1557No1: (No1) | H+ [cytosol] + lathosterol [cytosol] + NADH [cytosol] + O2 [cytosol] + 0.00079365 prot_O75845 [extracellular] → 2 H2O [cytosol] + NAD+ [cytosol] + provitamin D3 [cytosol] | several | - | SC5D | -
HMR_1565No1: (No1) | H+ [cytosol] + NADPH [cytosol] + provitamin D3 [cytosol] + 0.50547 prot_Q9UBM7 [extracellular] → cholesterol [cytosol] + NADP+ [cytosol] | several | - | DHCR7 | -
HMR_1558No1: (No1) | H+ [cytosol] + lathosterol [cytosol] + NADPH [cytosol] + O2 [cytosol] + 0.00079365 prot_O75845 [extracellular] → 2 H2O [cytosol] + NADP+ [cytosol] + provitamin D3 [cytosol] | several | - | SC5D | -